Alanine, aspartate and glutamate metabolism in Edwardsiella tarda (strain EIB202)
Subsystem of Path2Models BMID000000140397, a genome-scale metabolic model of Edwardsiella tarda (strain EIB202). It holds 30 reactions and 32 genes.
The model assigns no subsystems; reactions are grouped by the KEGG pathway of their KEGG reaction, so a group may be only a fragment of its pathway. Arrows are two-way because the pipeline did not curate directions.

1. 5-phosphoribosylamine:diphosphate phospho-alpha-D-ribosyltransferase (glutamate-amidating), EC 2.4.2.14
   H2O + L-glutamine zwitterion + 5-phosphoribosyl diphosphate ⇌ diphosphate(3-) + 5-phosphonato-D-ribosylaminium(1-) + L-glutamate  (intracellular)
   Genes: ETAE_2409
   KEGG R01072

2. hydrogen-carbonate:L-glutamine amido-ligase (ADP-forming, carbamate-phosphorylating), EC 6.3.5.5
   H2O + 2 ATP + L-glutamine zwitterion + bicarbonate ⇌ 2 H(+) + carbamoyl phosphate(2-) + 2 ADP + L-glutamate + phosphate  (intracellular)
   Genes: ETAE_0593 or ETAE_0594
   KEGG R00575

3. carbamoyl-phosphate:L-aspartate carbamoyltransferase, EC 2.1.3.2
   H(+) + N-carbamoyl-L-aspartate(2-) + phosphate ⇌ carbamoyl phosphate(2-) + L-aspartate(1-)  (intracellular)
   Genes: ETAE_3124 or ETAE_3125
   KEGG R01397

4. IMP:L-aspartate ligase (GDP-forming), EC 6.3.4.4
   H(+) + IMP(2-) + L-aspartate(1-) + GTP ⇌ 2 H(+) + GDP(2-) + N(6)-(1,2-dicarboxylatoethyl)-AMP(4-) + phosphate  (intracellular)
   Genes: ETAE_0358
   KEGG R01135

5. N6-(1,2-dicarboxyethyl)AMP AMP-lyase (fumarate-forming), EC 4.3.2.2
   AMP + fumarate(2-) ⇌ N(6)-(1,2-dicarboxylatoethyl)-AMP(4-)  (intracellular)
   Genes: ETAE_1053 or ETAE_2056
   KEGG R01083

6. L-aspartate:ammonia ligase (AMP-forming), EC 6.3.1.1, 6.3.5.4
   H(+) + diphosphate(3-) + AMP + L-asparagine zwitterion ⇌ NH4(+) + ATP + L-aspartate(1-)  (intracellular)
   Genes: ETAE_3521 or ETAE_1487 or ETAE_2179 or ETAE_2623
   KEGG R00483

7. L-aspartate:L-glutamine amido-ligase (AMP-forming), EC 6.3.5.4
   H2O + ATP + L-glutamine zwitterion + L-aspartate(1-) ⇌ H(+) + diphosphate(3-) + AMP + L-asparagine zwitterion + L-glutamate  (intracellular)
   Genes: ETAE_2623 or ETAE_1487 or ETAE_2179 or ETAE_3521 or ETAE_0526 or ETAE_0527
   KEGG R00578

8. L-Asparagine amidohydrolase, EC 3.5.1.1, 3.5.1.38, 3.5.5.4
   NH4(+) + L-aspartate(1-) ⇌ L-asparagine zwitterion + H2O  (intracellular)
   Genes: ETAE_1487 or ETAE_2179 or ETAE_2623 or ETAE_3521
   KEGG R00485

9. L-Aspartate:2-oxoglutarate aminotransferase, EC 2.6.1.1
   oxaloacetate + L-glutamate ⇌ 2-oxoglutarate + L-aspartate(1-)  (intracellular)
   Genes: ETAE_1238 or ETAE_2391
   KEGG R00355

10. L-Alanine:2-oxoglutarate aminotransferase, EC 2.6.1.2
   pyruvate + L-glutamate ⇌ 2-oxoglutarate + L-alanine zwitterion  (intracellular)
   Genes: ETAE_2391 or ETAE_1238
   KEGG R00258

11. L-Glutamate:NADP+ oxidoreductase (transaminating), EC 1.4.1.13
   H(+) + 2-oxoglutarate + L-glutamine zwitterion + NADPH ⇌ NADP(+) + 2 L-glutamate  (intracellular)
   Genes: ETAE_0526 or ETAE_0527 or ETAE_1238 or ETAE_3353 or ETAE_2623
   KEGG R00114

12. L-glutamate:NAD+ oxidoreductase (transaminating), EC 1.4.1.14
   H(+) + NADH(2-) + 2-oxoglutarate + L-glutamine zwitterion ⇌ NAD(+) + 2 L-glutamate  (intracellular)
   Genes: ETAE_0526 or ETAE_0527 or ETAE_1238 or ETAE_3353 or ETAE_2623
   KEGG R00093

13. L-Glutamate:NADP+ oxidoreductase (deaminating), EC 1.4.1.13, 1.4.1.2, 1.4.1.3, 1.4.1.4
   H2O + NADP(+) + L-glutamate ⇌ H(+) + NH4(+) + 2-oxoglutarate + NADPH  (intracellular)
   Genes: ETAE_3353 or ETAE_0526 or ETAE_0527 or ETAE_1238
   KEGG R00248

14. L-glutamate:NAD+ oxidoreductase (deaminating), EC 1.4.1.2, 1.4.1.3, 1.4.1.4
   H2O + NAD(+) + L-glutamate ⇌ H(+) + NADH(2-) + NH4(+) + 2-oxoglutarate  (intracellular)
   Genes: ETAE_3353 or ETAE_0526 or ETAE_0527 or ETAE_1238
   KEGG R00243

15. Succinate-semialdehyde:NAD+ oxidoreductase, EC 1.2.1.16, 1.2.1.24
   2 H(+) + NADH(2-) + succinate(2-) ⇌ 4-oxobutanoate + H2O + NAD(+)  (intracellular)
   Genes: ETAE_0571
   KEGG R00713

16. (S)-1-pyrroline-5-carboxylate:NAD+ oxidoreductase, EC 1.5.1.-, 1.5.1.12
   2 H2O + (S)-1-pyrroline-5-carboxylate + NAD(+) ⇌ H(+) + NADH(2-) + L-glutamate  (intracellular)
   Genes: ETAE_1658
   KEGG R00707

17. L-glutamate 1-carboxy-lyase (4-aminobutanoate-forming), EC 4.1.1.15, 4.1.1.19
   H(+) + L-glutamate ⇌ CO(2) + 4-aminobutanoate  (intracellular)
   Genes: ETAE_2868
   KEGG R00261

18. Carbon-dioxide:ammonia ligase (ADP-forming,carbamate-phosphorylating), EC 6.3.4.16
   3 H(+) + carbamoyl phosphate(2-) + 2 ADP + phosphate ⇌ CO(2) + NH4(+) + H2O + 2 ATP  (intracellular)
   Genes: ETAE_3174
   KEGG R00149

19. L-Aspartate ammonia-lyase, EC 3.5.1.38, 4.3.1.1
   NH4(+) + fumarate(2-) ⇌ L-aspartate(1-)  (intracellular)
   Genes: ETAE_0311
   KEGG R00490

20. aspartate racemase, EC 5.1.1.13
   D-aspartate(1-) ⇌ L-aspartate(1-)  (intracellular)
   Genes: ETAE_0921 or ETAE_1150
   KEGG R00491

21. L-Citrulline:L-aspartate ligase (AMP-forming), EC 6.3.4.5
   H(+) + diphosphate(3-) + AMP + (N(omega)-L-arginino)succinate(1-) ⇌ L-citrulline zwitterion + ATP + L-aspartate(1-)  (intracellular)
   Genes: ETAE_3480
   KEGG R01954

22. L-alanine:oxaloacetate aminotransferase, EC 2.6.1.12
   pyruvate + L-aspartate(1-) ⇌ L-alanine zwitterion + oxaloacetate  (intracellular)
   Genes: ETAE_2391
   KEGG R00400

23. L-Alanine:glyoxylate aminotransferase, EC 2.6.1.44
   pyruvate + glycine ⇌ L-alanine zwitterion + glyoxylate  (intracellular)
   Genes: ETAE_2391
   KEGG R00369

24. L-Alanine:NAD+ oxidoreductase (deaminating), EC 1.4.1.1
   H2O + L-alanine zwitterion + NAD(+) ⇌ H(+) + NADH(2-) + NH4(+) + pyruvate  (intracellular)
   Genes: ETAE_2391
   KEGG R00396

25. L-Glutamate:ammonia ligase (ADP-forming), EC 6.3.1.2
   H(+) + L-glutamine zwitterion + ADP + phosphate ⇌ NH4(+) + ATP + L-glutamate  (intracellular)
   Genes: ETAE_3493 or ETAE_0268 or ETAE_2866
   KEGG R00253

26. L-Glutamine amidohydrolase, EC 1.4.1.13, 1.4.7.1, 3.5.1.2, 3.5.1.38, 4.3.3.6, 6.3.5.4, 6.3.5.5
   H2O + L-glutamine zwitterion ⇌ NH4(+) + L-glutamate  (intracellular)
   Genes: ETAE_0268 or ETAE_2866 or ETAE_3493
   KEGG R00256

27. (S)-1-pyrroline-5-carboxylate:NADP+ oxidoreductase, EC 1.5.1.12
   2 H2O + (S)-1-pyrroline-5-carboxylate + NADP(+) ⇌ H(+) + NADPH + L-glutamate  (intracellular)
   Genes: ETAE_1658
   KEGG R00708

28. L-glutamine:D-fructose-6-phosphate isomerase (deaminating), EC 2.6.1.16
   L-glutamine zwitterion + beta-D-fructofuranose 6-phosphate(2-) ⇌ 2-ammonio-2-deoxy-D-glucopyranose 6-phosphate(1-) + L-glutamate  (intracellular)
   Genes: ETAE_3536 or ETAE_2062 or ETAE_2617
   KEGG R00768

29. Succinate-semialdehyde:NADP+ oxidoreductase, EC 1.2.1.16, 1.2.1.79
   2 H(+) + succinate(2-) + NADPH ⇌ 4-oxobutanoate + H2O + NADP(+)  (intracellular)
   Genes: ETAE_0571
   KEGG R00714

30. 2-(Nomega-L-arginino)succinate arginine-lyase (fumarate-forming), EC 4.3.2.1
   L-argininium(1+) + fumarate(2-) ⇌ (N(omega)-L-arginino)succinate(1-)  (intracellular)
   Genes: ETAE_3479
   KEGG R01086